One subsystem of workspaceWorkingMsiModel25Aug (franciscozorrilla/Chalmers-iGEM2018), a genome-scale metabolic model of an organism or community that the file does not name: 49 reactions.

reaction | equation | compartment | EC | gene rule | PMID
HMR_4036 | m02660c → m01596c + m03114c | several | 4.1.1.23 | - | -
HMR_3970 | m02040c + m03114c → m02751c + m03123c | several | 3.1.3.5 | - | -
HMR_4050 | m02559c + m02751c ⇌ m01370c + m01420c | several | 2.1.3.2 | - | -
HMR_4485 | m00639c + m02997c ⇌ m02751c + m02996c | several | 2.4.2.1, 2.4.2.4 | - | -
HMR_4579 | m02751c + m03123c ⇌ m02844c + m03118c | several | 2.4.2.3 | - | -
HMR_4343 | m02806c + m03118c → m02759c + m03114c | several | 2.4.2.9 | - | -
HMR_4577 | m02660c + m02759c ⇌ m02659c + m02806c | several | 2.4.2.10 | - | -
HMR_4575 | m00180c + m03103m ⇌ m02659c + m03102m | several | 1.3.5.2, 1.3.1.14 | - | -
HMR_4008 | m01285c + m03106c ⇌ m01371c + m03114c | several | 2.7.4.14, 2.7.4.4 | - | -
HMR_4006 | m01285c + m03130c ⇌ m01371c + m03106c | several | 2.7.4.6 | - | -
HMR_4028 | m01285c + m01623c ⇌ m01371c + m01424c | several | 2.7.4.6 | - | -
HMR_4670 | m01285c + m01645c ⇌ m01371c + m01643c | several | 2.7.4.6 | - | -
HMR_4673 | m01285c + m01756c ⇌ m01371c + m01754c | several | 2.7.4.6 | - | -
HMR_4675 | m01371c + m01754c → m01285c + m01756c | several | 2.7.4.6 | - | -
HMR_4635 | m01285c + m01753c ⇌ m01371c + m01747c | several | 2.7.4.6 | - | -
HMR_4032 | m01371c + m02578c + m03130c → m01285c + m01623c + m02751c | several | 6.3.4.2 | - | -
HMR_4512 | m01285c + m01643c ⇌ m01371c + m01644c | several | 2.7.4.14 | - | -
HMR_4034 | 2 m01371c + m01975c + m02039c + m02040c + m02046c → 2 m01285c + m01420c + m01974c + m02751c | several | 6.3.5.5 | - | -
HMR_4637 | m01285c + m01747c ⇌ m01371c + m01752c | several | 2.7.4.12, 2.7.4.9 | - | -
HMR_4194 | m01371c + m01975c + m02040c + m03130c → m01285c + m01623c + m01974c + m02751c | several | 6.3.4.2 | - | -
HMR_5415 | m01285c + m02487m → m01637c + m02040c + m02486m | several | 1.17.4.1 | - | -
HMR_6614 | m01637c + m01753c ⇌ m01642c + m01747c | several | 2.7.4.6 | - | -
HMR_6612 | m01637c + m01747c ⇌ m01642c + m01752c | several | 2.7.4.9 | - | -
HMR_4056 | m01752c + m02040c → m02751c + m02996c | several | 3.1.3.-, 3.1.3.35, 3.1.3.5 | - | -
HMR_4644 | m01045c + m01755c ⇌ m01700c + m01752c | several | 2.1.1.45 | - | -
HMR_4059 | m02040c + m03106c → m02751c + m03114c | several | 3.6.1.5, 3.6.1.6 | - | -
HMR_4127 | m02040c + m03108c → m01967c + m03114c | several | 3.6.1.8, 3.6.1.9, 3.6.1.45 | - | -
HMR_4177 | m01590c + m02040c → m01630c + m02751c | several | 3.1.3.5 | - | -
HMR_4182 | m01630c + m02034c → m01590c + m01948c | several | 2.7.1.- | - | -
HMR_4580 | m01630c + m02040c → m02578c + m03123c | several | 3.5.4.5 | - | -
HMR_3969 | m02193c + m03123c → m02161c + m03114c | several | 2.7.1.48 | - | -
HMR_5299 | m01371c + m03123c → m01285c + m03114c | several | 2.7.1.48 | - | -
HMR_5352 | m01756c + m03123c → m01754c + m03114c | several | 2.7.1.48 | - | -
HMR_4676 | m01630c + m01756c → m01590c + m01754c | several | 2.7.1.48 | - | -
HMR_4183 | m01424c + m02040c → m01590c + m02751c | several | 3.6.1.5 | - | -
HMR_4192 | m01623c + m02040c → m01424c + m02751c | several | 3.6.1.5 | - | -
HMR_4346 | m01052c + m02040c → m00923c | several | 3.5.2.2 | - | -
HMR_4510 | m01644c + m02040c → m01668c + m02751c | several | 3.1.3.5 | - | -
HMR_4513 | m01371c + m01668c → m01285c + m01644c | several | 2.7.1.74 | - | -
HMR_4514 | m01668c + m02040c → m01673c + m02578c | several | 3.5.4.14 | - | -
HMR_6623 | m01673c + m01688c → m01680c + m01755c | several | 2.7.1.21 | - | -
HMR_4642 | m01755c + m02040c → m01673c + m02751c | several | 3.1.3.- | - | -
HMR_4608 | m00180c + m02040c ⇌ m02559c | several | 3.5.2.3 | - | -
HMR_4643 | m01756c + m02040c → m01755c + m02759c | several | 3.6.1.19, 3.6.1.23 | - | -
HMR_8072 | m00639c + m02040c → m01672c + m02751c | several | - | - | -
HMR_5417 | m02039c + m02486m + m02555c → m02487m + m02554c | several | 1.8.1.9 | - | -
HMR_4345 | m01052c + m02554c ⇌ m02039c + m02555c + m03118c | several | 1.3.1.2 | - | -
HMR_3931 | m02039c + m02555c + m02666c → m02554c + m02990c | several | 1.8.1.9 | - | -
HMR_4472 | m02039c + m02555c + m02997c ⇌ m01705c + m02554c | several | 1.3.1.2 | - | -

Subsystem: Pyrimidine metabolism